Pentose phosphate pathway in Staphylococcus aureus subsp. aureus N315
Subsystem of Staphylococcus_aureus_subsp._aureus_N315_SEED_model (yw595/SEED), a genome-scale metabolic model of Staphylococcus aureus subsp. aureus N315. It holds 5 reactions and 4 genes.

1. Sedoheptulose-7-phosphate:D-glyceraldehyde-3-phosphate (rxn01200), EC 2.2.1.1
   Glyceraldehyde3-phosphate + Sedoheptulose7-phosphate <=> ribose-5-phosphate + D-Xylulose5-phosphate  (cytosol)
   Genes: peg.1218

2. D-Fructose 6-phosphate:D-glyceraldehyde-3-phosphate glycolaldehyde (rxn00785), EC 2.2.1.1
   D-fructose-6-phosphate + Glyceraldehyde3-phosphate <=> D-Xylulose5-phosphate + D-Erythrose4-phosphate  (cytosol)
   Genes: peg.1218

3. D-Ribulose-5-phosphate 3-epimerase (rxn01116), EC 5.1.3.1
   D-Ribulose5-phosphate <=> D-Xylulose5-phosphate  (cytosol)
   Genes: peg.1100

4. Sedoheptulose-7-phosphate:D-glyceraldehyde-3-phosphate (rxn01333), EC 2.2.1.2
   Glyceraldehyde3-phosphate + Sedoheptulose7-phosphate <=> D-fructose-6-phosphate + D-Erythrose4-phosphate  (cytosol)
   Genes: peg.1650

5. beta-D-Glucose-6-phosphate:NADP+ 1-oxoreductase (rxn01975), EC 1.1.1.49
   NADP + beta-D-Glucose 6-phosphate <=> NADPH + H+ + 6-phospho-D-glucono-1-5-lactone  (cytosol)
   Genes: peg.1381